One subsystem of SRR9220793.asm1 (Gibbons-Lab/2021_microbiome_course_data), a genome-scale metabolic model of an organism or community that the file does not name: 8 reactions and 7 genes.
The model file names no subsystems; reactions are grouped by the subsystem or pathway that their identifiers have in BiGG, VMH, KEGG or MetaCyc, so a group may be only a fragment of its pathway.

reaction | equation | compartment | EC | gene rule | PMID
DCTP deaminase | CTP + H2O + H+ → Ammonium + UTP | cytosol | 3.5.4.13 | k141_178_26 | -
Nucleoside-triphosphatase (UTP) | H2O + UTP → H+ + Phosphate + UDP | cytosol | 3.1.3.2, 3.6.1.15, 3.6.1.39, 3.6.1.5 | k141_203_1 | -
RNTR4_2 | Reduced FMN + UTP → DUTP + FMN C17H19N4O9P + H2O | cytosol | - | k141_216_13 | -
Pyrimidine-nucleoside phosphorylase (cytosine) | Cytosine + Alpha-D-Ribose 1-phosphate ⇌ Cytidine + Phosphate | cytosol | 2.4.2.2 | k141_138_30 | -
ITP:cytidine 5'-phosphotransferase | Cytidine + ITP → CMP + H+ + IDP | cytosol | 2.7.1.48 | k141_178_25 | -
Pyruvate kinase(5) | H+ + IDP + Phosphoenolpyruvate → ITP + Pyruvate | cytosol | 2.7.1.40 | k141_175_71 or k141_218_20 | -
Uridine kinase (ITP:Uridine) | ITP + Uridine → H+ + IDP + UMP | cytosol | 2.7.1.48 | k141_178_25 | -
RNTR3_2 | CTP + Reduced FMN → DCTP + FMN C17H19N4O9P + H2O | cytosol | - | k141_216_13 | -

Genes: k141_178_26, k141_178_25, k141_203_1, k141_175_71, k141_218_20, k141_138_30, k141_216_13

Subsystem: Pyrimidine metabolism